creinhardtii_no_underscores (svooss/iSO1949_N_oceanica-GEM): Arginine and proline metabolism;Urea cycle and metabolism of amino groups
Organism: Chlamydomonas reinhardtii
6 reactions and 4 genes.

- Carbamoyl phosphate + L-Ornithine ⇌ Phosphate + L-Citrulline in the cytosol. ornithine carbamoyltransferase (EC 2.1.3.3), encoded by Cre12.g489700.t1.2.
- ATP + L-Citrulline + L-Aspartate → AMP + Diphosphate + N(omega)-(L-Arginino)succinate + 2 H+ in the cytosol. argininosuccinate synthase (EC 6.3.4.5), encoded by Cre09.g416050.t1.2.
- N(omega)-(L-Arginino)succinate ⇌ Fumarate + L-Arginine in the cytosol. argininosuccinate lyase (EC 4.3.2.1), encoded by Cre01.g021251.t1.1.
- Carbamoyl phosphate + L-Ornithine ⇌ Phosphate + L-Citrulline in the chloroplast. ornithine carbamoyltransferase, chloroplast (EC 2.1.3.3), encoded by Cre12.g489700.t1.2.
- Carbamoyl phosphate + L-Ornithine ⇌ Phosphate + L-Citrulline in the mitochondria. ornithine carbamoyltransferase, mitochondrial (EC 2.1.3.3), encoded by Cre12.g489700.t1.2.
- ATP + L-Glutamate → ADP + L-Glutamate 5-phosphate in the cytosol. glutamate 5-kinase (EC 2.7.2.11), encoded by Cre17.g705850.t1.2.

Genes: Cre01.g021251.t1.1, Cre12.g489700.t1.2, Cre09.g416050.t1.2, Cre17.g705850.t1.2